Lysine metabolism in Bacteroides caccae ATCC 43185
Subsystem of AGORA2 Bacteroides caccae ATCC 43185, a genome-scale metabolic model of Bacteroides caccae ATCC 43185, version 2.01. It holds 9 reactions and 9 genes.

1. 4-hydroxy-tetrahydrodipicolinate synthase
   L-Aspartate 4-semialdehyde + Pyruvate ⇌ 4-hydroxy-tetrahydrodipicolinate + H2O + H+  (cytosol)
   Genes: 411901.7.528.peg

2. 4-hydroxy-tetrahydrodipicolinate reductase
   4-hydroxy-tetrahydrodipicolinate + H+ + NADH ⇌ H2O + NAD+ + 2,3,4,5-Tetrahydrodipicolinate  (cytosol)
   Genes: 411901.7.1402.peg

3. L,L-diaminopimelate aminotransferase, EC 2.6.1.83
   LL-2,6-Diaminoheptanedioate + 2-Oxoglutarate ⇌ L-glutamate + H2O + H+ + 2,3,4,5-Tetrahydrodipicolinate  (cytosol)
   Genes: 411901.7.peg.407
   MetaNetX MNXR33992

4. N-acetyl-L,L-diaminopimelate deacetylase, EC 3.5.1.47
   H2O + N6-Acetyl-LL-2,6-diaminoheptanedioate ⇌ LL-2,6-Diaminoheptanedioate + Acetate  (cytosol)
   Genes: 411901.7.408_17.peg
   MetaNetX MNXR6536

5. diaminopimelate epimerase, EC 5.1.1.7
   LL-2,6-Diaminoheptanedioate ⇌ meso-2,6-Diaminoheptanedioate  (cytosol)
   Genes: 411901.7.3506.peg
   MetaNetX MNXR1432

6. dihydrodipicolinate synthase, EC 4.3.3.7
   L-Aspartate 4-semialdehyde + Pyruvate → 2,3-Dihydrodipicolinate + 2 H2O + H+  (cytosol)
   Genes: 411901.7.peg.528
   MetaNetX MNXR1557

7. dihydrodipicolinate reductase (NADPH), EC 1.3.1.26
   2,3-Dihydrodipicolinate + H+ + NADPH → NADP+ + 2,3,4,5-Tetrahydrodipicolinate  (cytosol)
   Genes: 411901.7.peg.1402
   MetaNetX MNXR1556

8. L-2-Amino-6-oxopimelate conversion to 2,3,4,5-Tetrahydrodipicolinate (spontaneous)
   L-2-Amino-6-oxopimelate → H2O + H+ + 2,3,4,5-Tetrahydrodipicolinate  (cytosol)
   Genes: 411901.7.407_12.peg
   MetaNetX MNXR15641

9. Lysine 2,3-aminomutase (EC 5.4.3.2)
   L-lysine ⇌ (3S)-3,6-Diaminohexanoate  (cytosol)
   Genes: 411901.7.peg.3417
   MetaNetX MNXR3345